One subsystem of Generated by homology with MetaCyc database (JunGeng/Microbiota-D3), a genome-scale metabolic model of Blautia hansenii DSM 20583: 4 reactions and 5 genes.

reaction | equation | compartment | EC | gene rule | PMID
dTDP kinase | ATP + dTDP => ADP + dTTP | system | 2.7.4.6 | CGC63_RS12690 [WP_040351241.1] | -
CDP reductase | CDP + Red-Thioredoxin => dCDP + Ox-Thioredoxin + H2O | system | 1.17.4.1 | CGC63_RS09240 [WP_003020751.1] or CGC63_RS04625 [WP_004223333.1] or CGC63_RS08915 [WP_009246291.1] | -
dCDP kinase | ATP + dCDP => ADP + dCTP | system | 2.7.4.6 | CGC63_RS12690 [WP_040351241.1] | -
dTMP synthase;thymidylate synthase;5,10-methylenetetrahydrofolate:dUMP C-methyltransferase | dUMP + (-)CH2H4folate => DIHYDROFOLATE-GLU-N + dTMP | system | 2.1.1.45 | thyA [WP_004223433.1] | -

Subsystem: pyrimidine deoxyribonucleotides de novo biosynthesis IV